Pathway: Basal transcription factors - Methanobacterium sp. BRmetb2
KEGG pathway mett03022
Organism: Methanobacterium sp. BRmetb2 (Prokaryotes > Archaea > Methanobacteriota > Methanobacterium)
Genes are placed on KEGG's reference pathway by orthology. The organism may not use every step.
Class: Genetic Information Processing > Transcription

Genes:
tfb (CIT01_02325): transcription initiation factor IIB [K03124]
CIT01_06815: TATA-box-binding protein [K03120]
tfe (CIT01_07020): transcription factor E [K03136]
